# Cardiolipin Biosynthesis CL(i-15:0/20:0/a-21:0/a-25:0) (PW248142)

Organism: Homo sapiens
Category: Metabolic

## Description
Cardiolipin (CL) is an important component of the inner mitochondrial membrane where it constitutes about 20% of the total lipid composition. It is essential for the optimal function of numerous enzymes that are involved in mitochondrial energy metabolism (Wikipedia). Cardiolipin biosynthesis occurs mainly in the mitochondria, but there also exists an alternative synthesis route for CDP-diacylglycerol that takes place in the endoplasmic reticulum. This second route may supplement this pathway. All membrane-localized enzymes are coloured dark green in the image. First, dihydroxyacetone phosphate (or glycerone phosphate) from glycolysis is used by the cytosolic enzyme glycerol-3-phosphate dehydrogenase [NAD(+)] to synthesize sn-glycerol 3-phosphate. Second, the mitochondrial outer membrane enzyme glycerol-3-phosphate acyltransferase esterifies an acyl-group to the sn-1 position of sn-glycerol 3-phosphate to form 1-acyl-sn-glycerol 3-phosphate (lysophosphatidic acid or LPA). Third, the enzyme 1-acyl-sn-glycerol-3-phosphate acyltransferase converts LPA into phosphatidic acid (PA or 1,2-diacyl-sn-glycerol 3-phosphate) by esterifying an acyl-group to the sn-2 position of the glycerol backbone. PA is then transferred to the inner mitochondrial membrane to continue cardiolipin synthesis. Fourth, magnesium-dependent phosphatidate cytidylyltransferase catalyzes the conversion of PA into CDP-diacylglycerol. Fifth, CDP-diacylglycerol--glycerol-3-phosphate 3-phosphatidyltransferase synthesizes phosphatidylglycerophosphate (PGP). Sixth, phosphatidylglycerophosphatase and protein-tyrosine phosphatase dephosphorylates PGP to form phosphatidylglycerol (PG). Last, cardiolipin synthase catalyzes the synthesis of cardiolipin by transferring a phosphatidyl group from a second CDP-diacylglycerol to PG. It requires a divalent metal cation cofactor.

## Proteins
Glycerol-3-phosphate dehydrogenase [NAD(+)], cytoplasmic (GPD1, P21695); 1-Acyl-sn-glycerol-3-phosphate acyltransferase epsilon (AGPAT5, Q9NUQ2); Phosphatidate cytidylyltransferase 2 (CDS2, O95674); CDP-diacylglycerol--glycerol-3-phosphate 3-phosphatidyltransferase, mitochondrial (PGS1, Q32NB8); Phosphatidylglycerophosphatase and protein-tyrosine phosphatase 1 (PTPMT1, Q8WUK0); Cardiolipin synthase (CRLS1, Q9UJA2); Glycerol-3-phosphate acyltransferase

## Genes in the diagram
GPAM

## Metabolites
CDP-DG(a-21:0/a-25:0); Coenzyme A; Cytidine monophosphate; Cytidine triphosphate; Dihydroxyacetone phosphate; Eicosanoyl-CoA; Glycerol 3-phosphate; Hydrogen Ion; Isopentadecanoyl-CoA; LysoPA(i-15:0/0:0); NAD; NADH; PA(i-15:0/20:0); PG(16:0/16:0); Phosphate; Pyrophosphate; Water

## Reactions among these elements
1. Dihydroxyacetone phosphate + NADH => Glycerol 3-phosphate + NAD; enzyme: Glycerol-3-phosphate dehydrogenase [NAD(+)], cytoplasmic (GPD1)
2. Isopentadecanoyl-CoA + Glycerol 3-phosphate => Coenzyme A + LysoPA(i-15:0/0:0); enzyme: Glycerol-3-phosphate acyltransferase

## References
PMID 16678169, PMID 21173190, PMID 22409430, PMID 16460752